Path2Models BMID000000140427: Citrate cycle (TCA cycle)
Organism: Escherichia coli (strain K12 / W3110 / ATCC 27325 / DSM 5911)
25 reactions and 39 genes.
The model assigns no subsystems; reactions are grouped by the KEGG pathway of their KEGG reaction, so a group may be only a fragment of its pathway. Arrows are two-way because the pipeline did not curate directions.

1. oxalosuccinate carboxy-lyase (2-oxoglutarate-forming), EC 1.1.1.41, 1.1.1.42, 4.1.1.-
   H(+) + oxalatosuccinate(3-) <-> CO(2) + 2-oxoglutarate  (intracellular)
   Genes: Y75_p1106
   KEGG R00268

2. R00621, EC 1.2.4.2
   2 H(+) + 2-oxoglutarate + Thiamine diphosphate <-> CO(2) + 3-Carboxy-1-hydroxypropyl-ThPP  (intracellular)
   Genes: Y75_p0705 or Y75_p0113 or Y75_p0706
   KEGG R00621

3. R03316, EC 1.2.4.2
   [Dihydrolipoyllysine-residue succinyltransferase] S-succinyldihydrolipoyllysine + Thiamine diphosphate <-> 3-Carboxy-1-hydroxypropyl-ThPP + Enzyme N6-(lipoyl)lysine  (intracellular)
   Genes: Y75_p0705 or Y75_p0113 or Y75_p0706
   KEGG R03316

4. R03270, EC 1.2.4.1
   H(+) + [Dihydrolipoyllysine-residue acetyltransferase] S-acetyldihydrolipoyllysine + Thiamine diphosphate <-> 2-Hydroxyethyl-ThPP + Enzyme N6-(lipoyl)lysine  (intracellular)
   Genes: Y75_p0111 or Y75_p0112 or Y75_p0113
   KEGG R03270

5. pyruvate:thiamin diphosphate acetaldehydetransferase (decarboxylating), EC 1.2.4.1, 2.2.1.6, 4.1.1.1
   H(+) + H(+) + pyruvate + Thiamine diphosphate <-> CO(2) + 2-Hydroxyethyl-ThPP  (intracellular)
   Genes: Y75_p0111 or Y75_p0077 or Y75_p0078 or Y75_p3406 or Y75_p3503 or Y75_p3504 or Y75_p0112 or Y75_p0113
   KEGG R00014

6. ATP:oxaloacetate carboxy-lyase (transphosphorylating;phosphoenolpyruvate-forming), EC 4.1.1.49
   CO(2) + ADP + phosphoenolpyruvate <-> ATP + oxaloacetate  (intracellular)
   Genes: Y75_p3773 or Y75_p3232
   KEGG R00341

7. acetyl-CoA:oxaloacetate C-acetyltransferase (thioester-hydrolysing), EC 2.3.3.1, 2.3.3.3, 4.1.3.7
   H2O + acetyl-CoA(4-) + oxaloacetate <-> H(+) + CoA + citrate  (intracellular)
   Genes: Y75_p0700 or Y75_p0604 or Y75_p0605 or Y75_p0606
   KEGG R00351

8. citrate hydro-lyase (cis-aconitate-forming), EC 4.2.1.3, 4.2.1.4
   H2O + cis-aconitate(3-) <-> citrate  (intracellular)
   Genes: Y75_p0115 or Y75_p0744 or Y75_p1251
   KEGG R01325

9. acetyl-CoA:oxaloacetate C-acetyltransferase [(pro-S)-carboxymethyl-forming, ADP-phosphorylating], EC 2.3.3.8, 4.1.3.6
   CoA + citrate + ATP <-> acetyl-CoA(4-) + oxaloacetate + ADP + phosphate  (intracellular)
   Genes: Y75_p0700 or Y75_p0604 or Y75_p0605 or Y75_p0606
   KEGG R00352

10. acetyl-CoA:enzyme N6-(dihydrolipoyl)lysine S-acetyltransferase, EC 2.3.1.12
   dihydrolipoylprotein + acetyl-CoA(4-) <-> CoA + [Dihydrolipoyllysine-residue acetyltransferase] S-acetyldihydrolipoyllysine  (intracellular)
   Genes: Y75_p0112 or Y75_p0111 or Y75_p0113
   KEGG R02569

11. pyruvate:ferredoxin 2-oxidoreductase (CoA-acetylating), EC 1.2.7.-, 1.2.7.1
   H(+) + CO(2) + reduced ferredoxin + acetyl-CoA(4-) <-> CoA + oxidized ferredoxin + pyruvate  (intracellular)
   Genes: Y75_p0111 or Y75_p0112 or Y75_p0113 or Y75_p0796 or Y75_p0875 or Y75_p3037 or Y75_p3237 or Y75_p1354
   KEGG R01196

12. 2-oxoglutarate:ferredoxin oxidoreductase (decarboxylating), EC 1.2.7.3
   2 H(+) + CO(2) + 2 reduced ferredoxin + succinyl-CoA(5-) <-> CoA + 2 oxidized ferredoxin + 2-oxoglutarate  (intracellular)
   Genes: Y75_p0113 or Y75_p0705 or Y75_p0706
   KEGG R01197

13. Isocitrate:NAD+ oxidoreductase (decarboxylating), EC 1.1.1.286, 1.1.1.41
   NAD(+) + isocitrate(3-) <-> NADH(2-) + CO(2) + 2-oxoglutarate  (intracellular)
   Genes: Y75_p1106
   KEGG R00709

14. GTP:oxaloacetate carboxy-lyase (adding GTP;phosphoenolpyruvate-forming), EC 4.1.1.32
   H(+) + oxaloacetate + GTP <-> CO(2) + GDP(2-) + phosphoenolpyruvate  (intracellular)
   Genes: Y75_p3232 or Y75_p3773
   KEGG R00431

15. ITP:oxaloacetate carboxy-lyase (adding ITP; phosphoenolpyruvate-forming), EC 4.1.1.32, 4.1.1.49
   H(+) + CO(2) + phosphoenolpyruvate + IDP <-> ITP(3-) + oxaloacetate  (intracellular)
   Genes: Y75_p3232 or Y75_p3773
   KEGG R00726

16. Succinate:CoA ligase (IDP-forming), EC 6.2.1.4
   H(+) + phosphate + IDP + succinyl-CoA(5-) <-> CoA + succinate(2-) + ITP(3-)  (intracellular)
   Genes: Y75_p0707 or Y75_p0708
   KEGG R00727

17. Succinate:CoA ligase (ADP-forming), EC 6.2.1.4, 6.2.1.5
   ADP + phosphate + succinyl-CoA(5-) <-> CoA + succinate(2-) + ATP  (intracellular)
   Genes: Y75_p0707 or Y75_p0708
   KEGG R00405

18. Succinate:CoA ligase (GDP-forming), EC 6.2.1.4
   H(+) + CoA + succinate(2-) + GTP <-> GDP(2-) + phosphate + succinyl-CoA(5-)  (intracellular)
   Genes: Y75_p0707 or Y75_p0708
   KEGG R00432

19. succinyl-CoA:enzyme N6-(dihydrolipoyl)lysine S-succinyltransferase, EC 2.3.1.61
   dihydrolipoylprotein + succinyl-CoA(5-) <-> CoA + [Dihydrolipoyllysine-residue succinyltransferase] S-succinyldihydrolipoyllysine  (intracellular)
   Genes: Y75_p0706 or Y75_p0113 or Y75_p0705
   KEGG R02570

20. Succinate:ubiquinone oxidoreductase, EC 1.3.5.1
   succinate(2-) + Ubiquinone <-> Ubiquinol + fumarate(2-)  (intracellular)
   Genes: Y75_p0701 or Y75_p0702 or Y75_p0703 or Y75_p0704 or Y75_p4040 or Y75_p4041 or Y75_p4042 or Y75_p4043
   KEGG R02164

21. (S)-malate hydro-lyase (fumarate-forming), EC 4.2.1.2
   H2O + fumarate(2-) <-> (S)-malate  (intracellular)
   Genes: Y75_p1587 or Y75_p1588 or Y75_p4009
   KEGG R01082

22. (S)-malate:NAD+ oxidoreductase, EC 1.1.1.299, 1.1.1.37, 1.1.1.38
   H(+) + NADH(2-) + oxaloacetate <-> NAD(+) + (S)-malate  (intracellular)
   Genes: Y75_p3156
   KEGG R00342

23. enzyme N6-(dihydrolipoyl)lysine:NAD+ oxidoreductase, EC 1.8.1.4
   H(+) + NADH(2-) + Enzyme N6-(lipoyl)lysine <-> dihydrolipoylprotein + NAD(+)  (intracellular)
   Genes: Y75_p0113 or Y75_p0705 or Y75_p0706 or Y75_p0111 or Y75_p0112
   KEGG R07618

24. Isocitrate:NADP+ oxidoreductase, EC 1.1.1.42
   H(+) + oxalatosuccinate(3-) + NADPH <-> NADP(+) + isocitrate(3-)  (intracellular)
   Genes: Y75_p1106
   KEGG R01899

25. isocitrate hydro-lyase (cis-aconitate-forming), EC 4.2.1.3
   H2O + cis-aconitate(3-) <-> isocitrate(3-)  (intracellular)
   Genes: Y75_p0115 or Y75_p0744 or Y75_p1251
   KEGG R01900